R. opacus model A (LBLQMM/RhodococcusGSM), a genome-scale metabolic model of an organism or community that the file does not name: subsystems with one or two reactions
The model file names no subsystems; reactions are grouped by the subsystem or pathway that their identifiers have in BiGG, VMH, KEGG or MetaCyc, so a group may be only a fragment of its pathway.

Benzoate degradation
1. 3-oxoadipyl-CoA thiolase (3OXCOAT), EC 2.3.1.16, 2.3.1.174
   CoA + 3-Oxoadipyl-CoA => Acetyl-CoA + Succinyl-CoA  (cytosol)
   Genes: WP_005250766.1 or WP_005251119.1

Urea cycle and metabolism of amino groups
1. 4-Aminobutyraldehyde:NAD+ oxidoreductase (4ABUTD), EC 1.2.1, 1.2.1.3
   4-Aminobutanal + H2O + NADP+ => 4-Aminobutanoate + 2 H+ + NADPH  (cytosol)
   Genes: WP_005239499.1

Aminosugars metabolism
1. Phosphoacetylglucosamine mutase (ACGAMPM), EC 5.4.2.3
   N-Acetyl-D-glucosamine 6-phosphate <=> N-Acetyl-D-glucosamine 1-phosphate  (cytosol)
   Genes: WP_005239736.1

Alternate Carbon, Butanediol Metabolism
1. Acetoin dehydrogenase (ACTD2)
   CoA + NAD+ + R Acetoin => Acetaldehyde + Acetyl-CoA + H+ + NADH  (cytosol)
   Genes: WP_025432402.1 or (WP_005243580.1 and WP_005245694.1 and WP_025431990.1)

Purine synthesis
1. Adenosine kinase (ADNK3)
   Adenosine + GTP => AMP + GDP + H+  (cytosol)
   Genes: WP_005247724.1
2. Adenosine kinase (ADNK4)
   Adenosine + DGTP => AMP + DGDP + H+  (cytosol)
   Genes: WP_005247724.1

Transport of unknown mechanism
1. Acetamide transport, extracellular (ADtr)
   Acetamide [extracellular space] <=> Acetamide [cytosol]

Thiamine metabolism
1. 4 amino 5 hydroxymethyl 2 methylpyrimidine synthetase (AHMMPS)
   5-amino-1-(5-phospho-D-ribosyl)imidazole + 2 H+ => 4-Amino-5-hydroxymethyl-2-methylpyrimidine + Glycolaldehyde + Phosphate  (cytosol)
   Genes: WP_005251724.1

IMP Biosynthesis
1. Phosphoribosylaminoimidazole carboxylase (AIRCr), EC 4.1.1.21
   5-amino-1-(5-phospho-D-ribosyl)imidazole + CO2 <=> 5-amino-1-(5-phospho-D-ribosyl)imidazole-4-carboxylate + H+  (cytosol)
   Genes: (WP_005240011.1 and WP_025432288.1) or (WP_005240011.1 and WP_043943902.1)

Stickland Reaction
1. D-alanine transaminase (ALATA_D), EC 2.6.1.21
   2-Oxoglutarate + D-Alanine <=> D-Glutamate + Pyruvate  (cytosol)

Ubiquinone Biosynthesis
1. S-adenosylmethione:2-demthylmenaquinone methyltransferase (menaquinone 8) (AMMQT8)
   2-Demethylmenaquinone 8 + S-Adenosyl-L-methionine + H+ => S-Adenosyl-L-homocysteine + Menaquinol 8  (cytosol)
   Genes: WP_005252082.1

Alternate Carbon and Nitrogen source, Amines and Polyamines Metabolism
1. Betaine-aldehyde dehydrogenase (BETALDHy), EC 1.2.1.8
   Betaine aldehyde + H2O + NADP+ => Glycine betaine + 2 H+ + NADPH  (cytosol)
   Genes: WP_005242102.1 or WP_005245755.1 or WP_005250047.1 or WP_005252291.1
2. CHOLINE-SULFATASE-RXN (CHOLSH), EC 3.1.6.6
   H2O + Choline sulfate => Choline + H+ + Sulfate  (cytosol)
   Genes: WP_005247983.1

Glycerolipid Synthesis
1. CDAPPA HP (CDAPPA_HP), EC 3.6.1.26
   H2O + CDP-Diacylglycerol Hp specific => CMP + 2 H+ + Phosphatidic acid Hp specific  (cytosol)
2. DASYN HP (DASYN_HP), EC 2.7.7.41
   CTP + H+ + Phosphatidic acid Hp specific <=> Diphosphate + CDP-Diacylglycerol Hp specific  (cytosol)
   Genes: WP_080578250.1

Other function
1. Choline dehydrogenase  FAD dependent (CHOLD2), EC 1.1.99.1
   Choline + FAD => Betaine aldehyde + FADH2  (cytosol)
   Genes: WP_025433620.1

Methanogenesis
1. CODH2r
   H2O + 2 Ferredoxin (oxidized) 2[4Fe-4S] + Carbon monoxide => CO2 + 2 H+ + 2 Ferredoxin (reduced) 2[4Fe-4S]  (cytosol)
   Genes: WP_005243653.1 and WP_005243655.1 and WP_005243657.1

Folate biosynthesis
1. Dihydroneopterin aldolase (DHNPA_1)
   Dihydroneopterin => Glycolaldehyde + 2 Amino 4 hydroxy 6 hydroxymethyl 7 8 dihydropteridine  (cytosol)
2. Dihydropteroate synthase (DHPS)
   4-Aminobenzoate + 2 Amino 4 hydroxy 6 hydroxymethyl 7 8 dihydropteridine => Dihydropteroate + H2O  (cytosol)
   Genes: WP_025433075.1

UTP/CTP de novo Synthesis
1. DHORD3, EC 1.3.3.1
   (S)-Dihydroorotate + Menaquinone 6 <=> Orotate + Menaquinol 6  (cytosol)
   Genes: WP_005256369.1

Phenylacetyl-CoA pathway
1. 1,2-Dihydroxy-1,2-dihydrophenylacetyl-CoA Hydratase/Isomerase/Ketothiolase complex (DHPACCOAHIT)
   CoA + 2 H2O + 1,2-Dihydroxy-1,2-dihydrophenylacetyl-CoA => (3S)-3-Hydroxyadipyl-CoA + Acetyl-CoA + H+ + H2  (cytosol)
   Genes: (WP_005248565.1 and WP_005250764.1 and WP_005250766.1) or (WP_005250764.1 and WP_005250766.1 and WP_005250771.1)

Riboflavin metabolism
1. GTP cyclohydrolase II (GTPCII)
   GTP + 3 H2O => Formate + 2 H+ + Diphosphate + 2 5 Diamino 6 hydroxy 4 5 phosphoribosylamino pyrimidine  (cytosol)
   Genes: WP_005241764.1 or WP_005250334.1 or WP_025433534.1 or WP_187300227.1
2. Diaminohydroxyphosphoribosylaminopyrimidine deaminase (DHPPDA)
   H+ + H2O + 2 5 Diamino 6 hydroxy 4 5 phosphoribosylamino pyrimidine => 5-Amino-6-(5'-phosphoribosylamino)uracil + Ammonium  (cytosol)
   Genes: WP_005241759.1

Methane metabolism
1. Formate dehydrogenase (FDH), EC 1.2.1.2
   Formate + NAD+ => CO2 + NADH  (cytosol)
   Genes: WP_005238148.1 or WP_005250884.1 or (WP_025433275.1 and WP_025433276.1)

Wood Ljungadhl Pathway
1. Formate Dehydrogenase(Ferredoxin dependent) (FDH7)
   CO2 + H+ + Ferredoxin (reduced form 4:2) => Formate + Ferredoxin (oxidized form 4:2)  (cytosol)
   Genes: WP_005250884.1

Photosynthesis
1. Ferredoxin---NADP+ reductase (FNOR), EC 1.18.1.2
   H+ + NADP+ + 2 Reduced ferredoxin <=> NADPH + 2 Oxidized ferredoxin  (cytosol)
   Genes: WP_005252412.1
2. Mehler reaction (MEHLER), EC 1.6.3.2
   H+ + NADPH + 0.5 O2 => H2O + NADP+  (cytosol)
   Genes: WP_005237834.1 or WP_005245264.1

Respiratory chain
1. FRDO, EC 1.18.1.2
   NADP+ + Reduced ferredoxin <=> H+ + NADPH + Oxidized ferredoxin  (cytosol)
   Genes: WP_005251358.1 and WP_005251360.1
2. HYDA1
   2 H+ [cytosol] + H2 [extracellular space] + Menaquinone 6 [cytosol] => 2 H+ [extracellular space] + Menaquinol 6 [cytosol]
   Genes: WP_005244678.1 and WP_187300187.1

Teichoic acid biosynthesis
1. Glycerol-3-phosphate cytidylyltransferase (G3PCT), EC 2.7.7.39
   CTP + Glycerol 3-phosphate + H+ => Diphosphate + CDPglycerol  (cytosol)

Galactose metabolism
1. Galactose 1 phosphate uridylyltransferase (GALT), EC 2.7.7.10, 2.7.7.64
   Alpha-D-Galactose 1-phosphate + H+ + UTP <=> Diphosphate + UDPgalactose  (cytosol)
   Genes: WP_025432065.1
2. Raffinose galactohydrolase (RAFGH), EC 3.2.1, 3.2.1.22
   H2O + Raffinose => D-Galactose + Sucrose  (cytosol)
   Genes: WP_025432068.1

One carbon pool by folate
1. Glycine cleavage complex (GCCb), EC 2.1.2.10
   5,6,7,8-Tetrahydrofolate + S Aminomethyldihydrolipoylprotein => 5,10-Methylenetetrahydrofolate + Ammonium + Dihydrolipolprotein  (cytosol)
   Genes: WP_005247733.1

Glucan Metabolism
1. Glucan hydrolysis by beta-1,4- and beta-1,3 glucosidase (GLS)
   3 H2O + Beta-1,3/1,4-glucan (Barley, n=4, Glc beta1->3,4 Glc) => 4 D-Glucose  (cytosol)
   Genes: WP_005250470.1 or WP_037179298.1
2. Glucan hydrolysis by beta-1,4- and beta-1,3 glucosidase (GLS2)
   5 H2O + Beta-1,3/1,4-glucan (Barley, n=6, Glc beta1->3,4 Glc) => 6 D-Glucose  (cytosol)
   Genes: WP_005250470.1 or WP_037179298.1

Glutathione metabolism
1. Glutathione peridoxase (GTHPi), EC 1.11.1.9
   2 Reduced glutathione + Hydrogen peroxide => Oxidized glutathione + 2 H2O  (cytosol)
   Genes: WP_025431863.1
2. 5-Oxoproline amidohydrolase (ATP-hydrolysing) (ir) (OPAH), EC 3.5.2.9
   ATP + 2 H2O + 5-Oxoproline => ADP + L-Glutamate + H+ + Phosphate  (cytosol)
   Genes: WP_025433599.1

Terpenoid backbone biosynthesis
1. Hydroxymethylglutaryl-CoA lyase (HMGL), EC 4.1.3.4
   Hydroxymethylglutaryl CoA C27H39N7O20P3S => Acetoacetate + Acetyl-CoA  (cytosol)
   Genes: WP_005250875.1 or WP_037179844.1

Glycine, serine, alanine, and threonine metabolism
1. HSDx
   L-Homoserine + NAD+ <=> L-Aspartate 4-semialdehyde + H+ + NADH  (cytosol)
   Genes: WP_005252944.1

Citrate cycle (TCA cycle)
1. Isocitrate dehydrogenase (NAD) (ICDHx), EC 1.1.1.286, 1.1.1.41
   Isocitrate + NAD+ <=> 2-Oxoglutarate + CO2 + NADH  (cytosol)
   Genes: WP_005248976.1

Fatty acid elongation
1. B-ketoacyl synthetase (palmitate, n-C16:0) (KAS8), EC 2.3.1.41, 2.3.1.85
   Acetyl-CoA + 20 H+ + 7 Malonyl-CoA + 14 NADPH => 7 CO2 + 8 CoA + 6 H2O + Hexadecanoate (n-C16:0) + 14 NADP+  (cytosol)
   Genes: WP_005245262.1 or WP_005247960.1 or (WP_005245262.1 and WP_143767456.1)

Channel-type facilitator
1. Potassium transport out via proton antiport (Kt3r)
   Potassium [cytosol] + H+ [extracellular space] => H+ [cytosol] + Potassium [extracellular space]
   Genes: WP_005240834.1 or WP_005251756.1 or WP_005251757.1 or WP_005251758.1
2. Nitrite transport, extracellular (NARK)
   Nitrite [cytosol] => Nitrite [extracellular space]
   Genes: WP_005259694.1

Anaplerotic Pathway
1. Lactate dehydrogenase (LACD)
   Menaquinol 8 + 2 Pyruvate + Dihydrolipoyl carrier protein LarG <=> 2 D-Lactate + Menaquinone 8 + Lipoyl carrier protein LarG  (cytosol)
   Genes: WP_005239374.1

Laminarine Metabolism
1. Laminaribiase (LMN2)
   H2O + Laminaribiose => 2 D-Glucose  (cytosol)
   Genes: WP_005250470.1
2. Laminarinase (extracellular) (LMNe)
   14 H2O + Laminarin (n=30 repeat units, beta -1,3 glc) => 15 Laminaribiose  (extracellular space)
   Genes: WP_037179298.1

Inositol phosphate metabolism
1. Myo Inositol 1 phosphate synthase (MI1PS), EC 5.5.1.4
   D-Glucose 6-phosphate => 1D-myo-Inositol 1-phosphate  (cytosol)
   Genes: WP_005249652.1

1 2 Propanediol Catabolism
1. Methylmalonate-semialdehyde dehydrogenase (propanol) (MMSAD2), EC 1.2.1.87
   CoA + NAD+ + Propanal <=> H+ + NADH + Propanoyl-CoA  (cytosol)
   Genes: WP_005252872.1

Inositol Metabolism
1. Methylmalonate-semialdehyde dehydrogenase (malonic semialdehyde) (MMSAD3), EC 1.2.1, 1.2.1.18, 1.2.1.27
   CoA + Malonate semialdehyde + NAD+ => Acetyl-CoA + CO2 + NADH  (cytosol)
   Genes: WP_005252872.1 or WP_037179827.1

Sugar Metabolism
1. MOTS
   Maltoheptaose => Maltooligosyltrehalose  (cytosol)
   Genes: WP_005247573.1
2. MOTH
   H2O + Maltooligosyltrehalose => Maltopentaose + Trehalose  (cytosol)
   Genes: WP_005247578.1

Oxidoreduction of electron transfer metabolites
1. NADH dehydrogenase (ubiquinone-8 & 3.5 protons) (NADH6), EC 1.6.5.3
   4.5 H+ [cytosol] + NADH [cytosol] + Ubiquinone-8 [cytosol] => NAD+ [cytosol] + Ubiquinol-8 [cytosol] + 3.5 H+ [extracellular space]
   Genes: WP_005246084.1 and WP_005251758.1
2. Succinyl-coA reductase (NADPH) (SSCOARy), EC 1.2.1.76
   H+ + NADPH + Succinyl-CoA <=> CoA + NADP+ + Succinic semialdehyde  (cytosol)
   Genes: WP_005249488.1

Nicotinate and nicotinamide metabolism
1. NAPRTase (NAPRT), EC 2.4.2.11
   H+ + Nicotinate + 5-Phospho-alpha-D-ribose 1-diphosphate => Nicotinate D-ribonucleotide + Diphosphate  (cytosol)
   Genes: WP_025432974.1

Other
1. Ammomnium proton dissociation (NH3c)
   H+ + Ammonia <=> Ammonium  (cytosol)
   Genes: none (spontaneous)

NAD Metabolism
1. Nicotinamide ribonucleotide phosphohydrolase (NMNHYD), EC 3.1.3.-, 3.1.3.5
   H2O + NMN => Phosphate + N Ribosylnicotinamide C11H15N2O5  (cytosol)

Biomass and maintenance functions
1. Nucleoside-triphosphatase (ATP) (NTP1), EC 3.6.1.15, 3.6.1.3, 3.6.1.5
   ATP + H2O => ADP + H+ + Phosphate  (cytosol)
   Genes: WP_005241600.1 or WP_005251762.1 or WP_025431671.1 or WP_080578159.1
2. ATP maintenance requirement (ATPM), EC 3.6.1.15, 3.6.1.3, 3.6.1.5
   ATP + H2O => ADP + H+ + Phosphate  (cytosol)
   Genes: none (spontaneous)

ORN transport
1. Ornithine transport via ABC system (ORNabc), EC 3.6.3.21
   ATP [cytosol] + H2O [cytosol] + Ornithine [extracellular space] => ADP [cytosol] + H+ [cytosol] + Ornithine [cytosol] + Phosphate [cytosol]
   Genes: WP_005249317.1 or (WP_005247430.1 and WP_179443303.1)

Photorespiration/Glyoxylate Degredation
1. Oxalate decarboxylase (OXADC), EC 4.1.1.2
   H+ + Oxalate => CO2 + Formate  (cytosol)

Gluconeogenesis
1. Pyruvate dehydrogenase (lipoamide) (PDHa), EC 1.2.4.1
   H+ + Pyruvate + Lipoamide => CO2 + S-Acetyldihydrolipoamide  (cytosol)
   Genes: WP_005250026.1 or WP_005251816.1 or (WP_005250010.1 and WP_005252811.1)
2. Pyruvate dehydrogenase (dihydrolipoamide) reversible (PDHbr), EC 2.3.1.12, 2.3.1.168
   CoA + S-Acetyldihydrolipoamide <=> Acetyl-CoA + Dihydrolipoamide  (cytosol)
   Genes: WP_005250011.1

Phenylalanine metabolism
1. Phenylacetyl-CoA oxygenase/reductase (PHACOAOR)
   H2 + O2 + Phenylacetyl-CoA => 1,2-Dihydroxy-1,2-dihydrophenylacetyl-CoA  (cytosol)
   Genes: (WP_005244000.1 and WP_005244003.1) or (WP_005250775.1 and WP_005250777.1 and WP_025433340.1) or (WP_005250773.1 and WP_005250775.1 and WP_005250777.1 and WP_025433340.1) or (WP_005250773.1 and WP_005250775.1 and WP_005250777.1 and WP_005250779.1 and WP_025433340.1)

Respiration
1. Polyphosphate kinase (PPK2r)
   ATP + Diphosphate => ADP + Inorganic triphosphate  (cytosol)
   Genes: WP_005240409.1 or WP_005251869.1
2. Polyphosphate kinase (PPKr)
   ATP + Phosphate => ADP + Diphosphate  (cytosol)
   Genes: WP_005251869.1

CoA Biosynthesis
1. 4'-Phosphopantothenate:L-cysteine ligase (PPNCL3), EC 6.3.2, 6.3.2.5
   D-4'-Phosphopantothenate + ATP + L-Cysteine => N-((R)-4-Phosphopantothenoyl)-L-cysteine + AMP + H+ + Diphosphate  (cytosol)
   Genes: WP_025432525.1

Vitamin B6 metabolism
1. Pyridoxine oxidase (PYDXNO), EC 1.1.3.12, 1.4.3.5
   O2 + Pyridoxine => Hydrogen peroxide + Pyridoxal  (cytosol)
   Genes: WP_005238757.1 or WP_005244096.1

Pyridoxine Metabolism
1. Pyridoxal oxidase (PYDXO), EC 1.4.3.5
   2 Hydrogen peroxide + Pyridoxamine => 2 H2O + Ammonium + 0.5 O2 + Pyridoxal  (cytosol)
   Genes: WP_005238757.1 or WP_005244096.1

Alternate Carbon source
1. Raffinose hydrolase (RAFHpp), EC 3.2.1.26
   H2O + Raffinose => D-Fructose + Melibiose  (periplasm)

Nucleotides
1. Sulfate adenylyltransferase (SADT), EC 2.7.7.4
   ATP + H+ + Sulfate => Adenosine 5'-phosphosulfate + Diphosphate  (cytosol)
   Genes: WP_005238769.1 or (WP_005252902.1 and WP_025432985.1)

PEP-dependent transporter
1. D-sorbitol transport via PEP:Pyr PTS (SBTpts)
   Phosphoenolpyruvate [cytosol] + D-Sorbitol [extracellular space] => Pyruvate [cytosol] + D-Sorbitol 6-phosphate [cytosol]
   Genes: WP_025432990.1

Secondary transporters
1. D sorbitol transport in via proton symport (SBTt2)
   H+ [extracellular space] + D-Sorbitol [extracellular space] => H+ [cytosol] + D-Sorbitol [cytosol]

Cofactor Metabolism
1. SHCHCS
   Isochorismate + Succinic semialdehyde => 2-Succinyl-6-hydroxy-2,4-cyclohexadiene-1-carboxylate + Pyruvate  (cytosol)
   Genes: WP_005252075.1
2. SHCHF2
   Fe2+ + Sirohydrochlorin 2 => 2 H+ + Siroheme  (cytosol)
   Genes: WP_005240615.1

Cofactor and Prosthetic Group Metabolism
1. Hydrogen peroxide reductase (thioredoxin) (THIORDXi), EC 1.11.1.15, 1.11.1.16
   Hydrogen peroxide + Reduced thioredoxin => 2 H2O + Oxidized thioredoxin  (cytosol)
   Genes: WP_005250059.1 or WP_025431863.1 or (WP_005247443.1 and WP_005248278.1) or (WP_005248278.1 and WP_005249122.1)

Tryptophan metabolism
1. Tryptophan transaminase (TRPTA), EC 2.6.1.27
   2-Oxoglutarate + L-Tryptophan <=> L-Glutamate + Indolepyruvate  (cytosol)
   Genes: WP_005240147.1 or WP_005251668.1 or WP_037181632.1

UREA CYCLE
1. Urease (UREA), EC 3.5.1.5
   2 H+ + H2O + Urea => CO2 + 2 Ammonium  (cytosol)
   Genes: WP_005238748.1 or (WP_005238744.1 and WP_005238745.1 and WP_005238746.1)

Transport, ABC system
1. Urea transport via ABC system (periplasm) (UREAabcpp)
   ATP [cytosol] + H2O [cytosol] + Urea [periplasm] => ADP [cytosol] + H+ [cytosol] + Phosphate [cytosol] + Urea [cytosol]
   Genes: WP_005251831.1 and WP_005251832.1 and WP_005251834.1 and WP_005563339.1 and WP_025432851.1